Monoterpenoid biosynthesis in Provencibacterium massiliense
Subsystem of 1841868.3 (emmamglass/ProbioticsAndWomensHealth), a genome-scale metabolic model of Provencibacterium massiliense. It holds 3 reactions and 1 gene.
The model file names no subsystems; reactions are grouped by the subsystem or pathway that their identifiers have in BiGG, VMH, KEGG or MetaCyc, so a group may be only a fragment of its pathway.

1. (-)-Limonene,NADPH:oxygen oxidoreductase (6-hydroxylating), EC 1.14.13.48
   Limonene + NADPH + O2 + H+ => (-)-trans-Carveol + H2O + NADP  (cytosol)
   Genes: ag:AAC25032

2. Carveol Dehydrogenase, EC 1.1.1.243
   NADP + (-)-trans-Carveol <=> Carvol + NADPH + H+  (cytosol)
   Genes: ag:AAC25032

3. (-)-Limonene,NADPH:oxygen oxidoreductase (7-hydroxylating), EC 1.14.13.49
   NADPH + O2 + H+ + Limonene => Perillyl alcohol + H2O + NADP  (cytosol)
   Genes: ag:AAC25032